Organism: Bos taurus
Category: Metabolic
Propagated by homology from PW041421

Summary
A triglyceride (TG, triacylglycerol, TAG, or triacylglyceride) is an ester derived from glycerol and three fatty acids. Triglycerides are the main constituents of body fat in humans and other animals, as well as vegetable fat. They are also present in the blood to enable the bidirectional transference of adipose fat and blood glucose from the liver, and are a major component of human skin oils. (Wikipedia) De novo biosynthesis of triglycerides is also known as the phosphatidic acid pathway, and it is mainly associated with the liver and adipose tissue. All membrane-localized enzymes are coloured dark green in the image. First, dihydroxyacetone phosphate (or glycerone phosphate) from glycolysis is used by the cytosolic enzyme glycerol-3-phosphate dehydrogenase [NAD(+)] to synthesize sn-glycerol 3-phosphate. Second, the mitochondrial outer membrane enzyme glycerol-3-phosphate acyltransferase esterifies an acyl-group to the sn-1 position of sn-glycerol 3-phosphate to form 1-acyl-sn-glycerol 3-phosphate (lysophosphatidic acid or LPA). The next three steps are localized to the endoplasmic reticulum membrane. The enzyme 1-acyl-sn-glycerol-3-phosphate acyltransferase converts LPA into phosphatidic acid (1,2-diacyl-sn-glycerol 3-phosphate) by esterifying an acyl-group to the sn-2 position of the glycerol backbone. Next, magnesium-dependent phosphatidate phosphatase catalyzes the conversion of phosphatidic acid into diacylglycerol. Last, the enzyme diacylglycerol O-acyltransferase synthesizes triacylglycerol from diacylglycerol and a fatty acyl-CoA.

Reactions among these elements
1. Dihydroxyacetone phosphate + NADH => Glycerol 3-phosphate + NAD; enzyme: Glycerol-3-phosphate dehydrogenase [NAD(+)], cytoplasmic (GPD1)
2. Isoeicosanoyl-CoA + Glycerol 3-phosphate => Coenzyme A + LysoPA(i-20:0/0:0); enzyme: Glycerol-3-phosphate acyltransferase (GNPAT)
3. LysoPA(i-20:0/0:0) + Isoheptadecanoyl-CoA => Coenzyme A + PA(i-20:0/i-17:0); enzyme: 1-Acyl-sn-glycerol-3-phosphate acyltransferase (AGPAT1)
4. PA(i-20:0/i-17:0) + Water => DG(i-20:0/i-17:0/0:0) + Phosphate; enzyme: Phosphatidate phosphatase
5. DG(i-20:0/i-17:0/0:0) + Anteisotridecanoyl-CoA => TG(i-20:0/i-17:0/a-13:0) + Coenzyme A; enzyme: Diacylglycerol O-acyltransferase

Proteins
Glycerol-3-phosphate dehydrogenase [NAD(+)], cytoplasmic (GPD1, Q5EA88)

Metabolites
Anteisotridecanoyl-CoA; Coenzyme A; DG(i-20:0/i-17:0/0:0); Dihydroxyacetone phosphate; Glycerol 3-phosphate; Hydrogen Ion; Isoeicosanoyl-CoA; Isoheptadecanoyl-CoA; LysoPA(i-20:0/0:0); NAD; NADH; PA(i-20:0/i-17:0); Phosphate; TG(i-20:0/i-17:0/a-13:0); Water

Pathway: De Novo Triacylglycerol Biosynthesis TG(i-20:0/i-17:0/a-13:0) (PW165894)